Pyrimidine synthesis in Acidaminococcus sp. D21
Subsystem of AGORA 1.03 Acidaminococcus sp. D21, a genome-scale metabolic model of Acidaminococcus sp. D21. It holds 16 reactions and 16 genes.

1. Carbamoyl-Phosphate Synthase (Glutamine-Hydrolysing), EC 6.3.5.5
   2 ATP + L-glutamine + H2O + Bicarbonate => 2 ADP + Carbamoyl phosphate + L-glutamate(1-) + 2 H+ + phosphate  (cytosol)
   Genes: 563191.3.peg.1296 and 563191.3.peg.1297

2. aspartate carbamoyltransferase, EC 2.1.3.2
   L-aspartate(1-) + Carbamoyl phosphate => N-Carbamoyl-L-aspartate + H+ + phosphate  (cytosol)
   Genes: 563191.3.peg.1299

3. Dihydroorotase, EC 3.5.2.3
   (S)-dihydroorotate + H2O <=> N-Carbamoyl-L-aspartate + H+  (cytosol)
   Genes: 563191.3.peg.1270 or 563191.3.peg.1298

4. CTP Synthase (Glutamine), EC 6.3.4.2
   ATP + L-glutamine + H2O + UTP => ADP + CTP + L-glutamate(1-) + 2 H+ + phosphate  (cytosol)
   Genes: 563191.3.peg.1680

5. dihydoorotic acid dehydrogenase (quinone8)
   (S)-dihydroorotate + Ubiquinone-8 => Orotate + Ubiquinol-8  (cytosol)
   Genes: 563191.3.peg.1294 and 563191.3.peg.1295

6. Orotidine-5-phosphate pyrophosphate phosphoribosyltransferase
   Orotate + 5-Phospho-alpha-D-ribose 1-diphosphate => Orotidine 5-phosphate + Diphosphate  (cytosol)
   Genes: 563191.3.peg.1292

7. Orotidine-5-Phosphate Decarboxylase, EC 4.1.1.23
   H+ + Orotidine 5-phosphate => CO2 + UMP  (cytosol)
   Genes: 563191.3.peg.1293

8. dihydroorotic acid (menaquinone-8)
   (S)-dihydroorotate + Menaquinone 8 => Menaquinol 8 + Orotate  (cytosol)
   Genes: 563191.3.peg.1294 and 563191.3.peg.1295

9. Fumarate dependent DHORD, EC 1.3.98.1
   (S)-dihydroorotate + Fumarate => Orotate + Succinate  (cytosol)

10. (S)-Dihydroorotateoxygen oxidoreductase, EC 1.3.99.11
   (S)-dihydroorotate + O2 => Hydrogen peroxide + Orotate  (cytosol)
   Genes: 563191.3.peg.1294 and 563191.3.peg.1295

11. thymidine kinase GTPThymidine
   GTP + Thymidine => dTMP + GDP + H+  (cytosol)

12. Uridine Kinase (ATP:Uridine), EC 2.7.1.213, 2.7.1.48
   ATP + Uridine => ADP + H+ + UMP  (cytosol)
   Genes: 563191.3.peg.1151

13. uridine kinase (GTP:Uridine), EC 2.7.1.48
   GTP + Uridine => GDP + H+ + UMP  (cytosol)
   Genes: 563191.3.peg.1151

14. Urik3, EC 2.7.1.48
   ITP(3-) + Uridine => H+ + IDP(3-) + UMP  (cytosol)
   Genes: 563191.3.peg.1151

15. uridine kinase (dTTP:Uridine)
   dTTP + Uridine => dTDP + H+ + UMP  (cytosol)

16. yUMP synthetase
   alpha-D-Ribose 5-phosphate + uracil <=> H2O + Pseudouridine 5-phosphate  (cytosol)
   Genes: (563191.3.peg.1138 and 563191.3.peg.786) or (563191.3.peg.1168 and 563191.3.peg.225 and 563191.3.peg.808)